MetaCyc:L-tryptophan biosynthesis in Arabidopsis thaliana
Subsystem of Model Exported from COBRA Toolbox (emilpaulitz/PCM), a genome-scale metabolic model of Arabidopsis thaliana. It holds 5 reactions and 14 genes.

1. L-serine hydro-lyase (adding indole; L-tryptophan-forming) (R00674), EC 4.2.1.20
   Serine + Indole => H2O, water + L-Tryptophan  (chloroplast)
   Genes: (TSA1 and TSB2) or (TSA1 and TSB1)

2. Chorismate pyruvate-lyase (amino-accepting) (R00986), EC 4.1.3.27
   Glutamine + Chorismate => Pyruvate + Glutamate + H+, proton + Anthranilate  (chloroplast)
   Genes: (AT1G24807 and ASA2 and AT3G55870 and AT5G57890) or (lcl_SMMG02000009.1_prot_KAA3462741.1_3236 and ASA2 and AT3G55870 and AT5G57890) or (ASB1 and ASA2 and AT3G55870 and AT5G57890) or (AT1G24807 and ASA2 and ASA1 and AT5G57890) or (lcl_SMMG02000009.1_prot_KAA3462741.1_3236 and ASA2 and ASA1 and AT5G57890) or (ASB1 and ASA2 and ASA1 and AT5G57890)
   Note: GPR curated from Uniprot stating that this enzyme is aheterotetramer, and a phylogenetic tree from an MSA of allgenes from KEGG associated to this reaction to find out whichof the genes not manually curated in Uniprot is an isoform ofwhich manually curated subunit.

3. N-(5-Phospho-beta-D-ribosyl)anthranilate ketol-isomerase (R03509), EC 5.3.1.24
   3 H+, proton + N-(5-Phospho-D-ribosyl)anthranilate => 1-(2-Carboxyphenylamino)-1-deoxy-D-ribulose 5-phosphate  (chloroplast)

4. 1-(2-Carboxyphenylamino)-1-deoxy-D-ribulose-5-phosphate carboxy-lyase(cyclizing) (R03508), EC 4.1.1.48
   1-(2-Carboxyphenylamino)-1-deoxy-D-ribulose 5-phosphate => H2O, water + CO2, carbon dioxide + Indoleglycerol phosphate  (chloroplast)
   Genes: EPI10_013549 or EPI10_025022

5. N-(5-Phospho-D-ribosyl)anthranilate:pyrophosphate phosphoribosyl-transferase (R01073), EC 2.4.2.18
   Diphosphate, Pyrophosphate + N-(5-Phospho-D-ribosyl)anthranilate <=> Anthranilate + 5-Phosphoribosyl 1-pyrophosphate  (chloroplast)
   Genes: EPI10_026402 or lcl_SMMG02000009.1_prot_KAA3459665.1_24

Genes: TSA1, TSB2, TSB1, AT1G24807, ASA2, AT3G55870, AT5G57890, lcl_SMMG02000009.1_prot_KAA3462741.1_3236, ASB1, ASA1, EPI10_026402, lcl_SMMG02000009.1_prot_KAA3459665.1_24, EPI10_013549, EPI10_025022